One subsystem of AGORA2 Cutibacterium acnes HL072PA2, a genome-scale metabolic model of Cutibacterium acnes HL072PA2, version 2.01: 13 reactions and 20 genes.

- Amide + Water <-> R total + Ammonium in the cytosol. Amide hydrolase, encoded by WP_002517003.1.
- 2,3-bisphosphonato-D-glycerate(5-) + ATP + proton <-> ADP + Cyclic 2,3-bisphospho-D-glycerate + hydrogenphosphate in the cytosol. cyclic 2,3-diphosphoglycerate synthase, encoded by HMPREF9573_RS10225 or WP_002518734.1.
- L-arginine + Glyceraldehyde 3-phosphate <-> proton + L-N2-(2-Carboxyethyl)arginine + hydrogenphosphate in the cytosol. D-Glyceraldehyde 3-phosphate phosphatase, encoded by WP_002516796.1 or HMPREF9573_RS02870.
- Carbon dioxide + Water <-> proton + Bicarbonate in the cytosol. Carboxylic Acid Dissociation (EC 4.2.1.1), encoded by WP_002516436.1 or WP_002519158.1. MetaNetX MNXR2856.
- Peptidylproline-(Omega=0) <-> Peptidylproline-(Omega=180) in the cytosol. Peptidylproline Cis-Trans-Isomerase (EC 5.2.1.8), encoded by WP_002524421.1. Rhea 16240; KEGG R04273.
- 2-Hydroxymethylnaphthalene + Nicotinamide adenine dinucleotide <-> 2-Naphthaldehyde + proton + Nicotinamide adenine dinucleotide - reduced in the cytosol. alcohol:NAD+ oxidoreductase, encoded by HMPREF9573_RS11115 or WP_002515577.1 or HMPREF9573_RS08650 or HMPREF9573_RS02115 or HMPREF9573_RS07095 or WP_002516672.1.
- 1-Hydroxymethylnaphthalene + Nicotinamide adenine dinucleotide <-> 1-Naphthaldehyde + proton + Nicotinamide adenine dinucleotide - reduced in the cytosol. alcohol:NAD+ oxidoreductase, encoded by HMPREF9573_RS07095 or HMPREF9573_RS02115 or HMPREF9573_RS08650 or WP_002515577.1 or HMPREF9573_RS11115 or WP_002516672.1.
- Nicotinamide adenine dinucleotide + Peptide diphthamide <-> proton + Nicotinamide + Peptide N-(ADP-D-ribosyl)diphthamide in the cytosol. NAD+:peptide-diphthamide N-(ADP-D-ribosyl)transferase, encoded by HMPREF9573_RS00170 or WP_002516498.1.
- Primary alcohol + Nicotinamide adenine dinucleotide <-> Aldehyde + proton + Nicotinamide adenine dinucleotide - reduced in the cytosol. primary_alcohol:NAD+ oxidoreductase, encoded by HMPREF9573_RS07095 or HMPREF9573_RS08650 or HMPREF9573_RS02115 or HMPREF9573_RS11115 or WP_002515577.1 or WP_002516672.1.
- [Acetyl-CoA carboxylase] phosphate + Water <-> [Acetyl-CoA carboxylase] + proton + hydrogenphosphate in the cytosol. [Acetyl-CoA carboxylase] phosphate phosphohydrolase, encoded by WP_002514537.1.
- Hydrogen peroxide + methanol -> formaldehyde + 2 Water in the cytosol. Peroxidase (Multiple Substrates) (EC 1.11.1.21, 1.11.1.6, 1.11.1.7), encoded by HMPREF9573_RS09020 or WP_002515777.1. Rhea 30694; KEGG R00602; MetaNetX MNXR103159.
- Secondary alcohol + Nicotinamide adenine dinucleotide <-> proton + Ketone + Nicotinamide adenine dinucleotide - reduced in the cytosol. Secondary_alcohol:NAD+ oxidoreductase, encoded by HMPREF9573_RS07095 or HMPREF9573_RS08650 or HMPREF9573_RS02115 or WP_002515577.1 or HMPREF9573_RS11115 or WP_002516672.1.
- tRNA-Uridine + S-Adenosyl-L-methionine <-> 5-Methylthioadenosine + 5 proton + tRNA 3-(3-amino-3-carboxypropyl)-uridine in the cytosol. S-Adenosyl-L-methionine:tRNA-uridine 3-(3-amino-3-carboxypropyl)transferase, encoded by HMPREF9573_RS00550.

Genes: WP_002517003.1, HMPREF9573_RS10225, WP_002518734.1, WP_002516796.1, HMPREF9573_RS02870, WP_002516436.1, WP_002519158.1, WP_002524421.1, HMPREF9573_RS11115, WP_002515577.1, HMPREF9573_RS08650, HMPREF9573_RS02115, HMPREF9573_RS07095, WP_002516672.1, HMPREF9573_RS00170, WP_002516498.1, WP_002514537.1, HMPREF9573_RS09020, WP_002515777.1, HMPREF9573_RS00550

Subsystem: Miscellaneous